Glycolysis / Gluconeogenesis in Chlamydia psittaci M56
Subsystem of Path2Models BMID000000142469, a genome-scale metabolic model of Chlamydia psittaci M56. It holds 22 reactions and 19 genes.
The model assigns no subsystems; reactions are grouped by the KEGG pathway of their KEGG reaction, so a group may be only a fragment of its pathway. Arrows are two-way because the pipeline did not curate directions.

reaction | equation | compartment | EC | gene rule | PMID
D-fructose-1,6-bisphosphate D-glyceraldehyde-3-phosphate-lyase (glycerone-phosphate-forming) | D-fructofuranose 1,6-bisphosphate(4-) <-> D-glyceraldehyde 3-phosphate + glycerone phosphate | intracellular | 4.1.2.13 | B602_0543 | -
D-glyceraldehyde-3-phosphate:NAD+ oxidoreductase (phosphorylating) | H(+) + NADH(2-) + 3-phosphonato-D-glyceroyl phosphate(4-) <-> D-glyceraldehyde 3-phosphate + NAD(+) + phosphate | intracellular | 1.2.1.12, 1.2.1.13, 1.2.1.59 | B602_0129 | -
D-glyceraldehyde-3-phosphate aldose-ketose-isomerase | glycerone phosphate <-> D-glyceraldehyde 3-phosphate | intracellular | 5.3.1.1 | B602_0340 | -
D-glyceraldehyde-3-phosphate:NADP+ oxidoreductase (phosphorylating) | H(+) + 3-phosphonato-D-glyceroyl phosphate(4-) + NADPH <-> NADP(+) + D-glyceraldehyde 3-phosphate + phosphate | intracellular | 1.2.1.13, 1.2.1.59 | B602_0129 | -
enzyme N6-(dihydrolipoyl)lysine:NAD+ oxidoreductase | H(+) + NADH(2-) + Enzyme N6-(lipoyl)lysine <-> dihydrolipoylprotein + NAD(+) | intracellular | 1.8.1.4 | B602_1004 or B602_0245 or B602_0457 or B602_0458 or B602_0357 or B602_0519 or B602_0520 or B602_0521 | -
acetyl-CoA:enzyme N6-(dihydrolipoyl)lysine S-acetyltransferase | dihydrolipoylprotein + acetyl-CoA(4-) <-> CoA + [Dihydrolipoyllysine-residue acetyltransferase] S-acetyldihydrolipoyllysine | intracellular | 2.3.1.12 | B602_0519 or B602_0520 or B602_0521 or B602_1004 | -
R03270 | H(+) + [Dihydrolipoyllysine-residue acetyltransferase] S-acetyldihydrolipoyllysine + Thiamine diphosphate <-> 2-Hydroxyethyl-ThPP + Enzyme N6-(lipoyl)lysine | intracellular | 1.2.4.1 | B602_0520 or B602_0521 or B602_0519 or B602_1004 | -
pyruvate:thiamin diphosphate acetaldehydetransferase (decarboxylating) | H(+) + H(+) + pyruvate + Thiamine diphosphate <-> CO(2) + 2-Hydroxyethyl-ThPP | intracellular | 1.2.4.1, 2.2.1.6, 4.1.1.1 | B602_0520 or B602_0521 or B602_0519 or B602_1004 | -
GTP:oxaloacetate carboxy-lyase (adding GTP;phosphoenolpyruvate-forming) | H(+) + oxaloacetate + GTP <-> CO(2) + GDP(2-) + phosphoenolpyruvate | intracellular | 4.1.1.32 | B602_0985 | -
ITP:oxaloacetate carboxy-lyase (adding ITP; phosphoenolpyruvate-forming) | H(+) + CO(2) + phosphoenolpyruvate + IDP <-> ITP(3-) + oxaloacetate | intracellular | 4.1.1.32, 4.1.1.49 | B602_0985 | -
ATP:oxaloacetate carboxy-lyase (transphosphorylating;phosphoenolpyruvate-forming) | CO(2) + ADP + phosphoenolpyruvate <-> ATP + oxaloacetate | intracellular | 4.1.1.49 | B602_0985 | -
pyruvate:ferredoxin 2-oxidoreductase (CoA-acetylating) | H(+) + CO(2) + reduced ferredoxin + acetyl-CoA(4-) <-> CoA + oxidized ferredoxin + pyruvate | intracellular | 1.2.7.-, 1.2.7.1 | B602_0519 or B602_0520 or B602_0521 or B602_1004 | -
ATP:pyruvate 2-O-phosphotransferase | pyruvate + ATP <-> H(+) + ADP + phosphoenolpyruvate | intracellular | 2.7.1.40 | B602_0726 or B602_0135 | -
2-phospho-D-glycerate hydro-lyase (phosphoenolpyruvate-forming) | H2O + phosphoenolpyruvate <-> 2-phospho-D-glycerate | intracellular | 4.2.1.11 | B602_1036 | -
2-Phospho-D-glycerate 2,3-phosphomutase | 3-phospho-D-glycerate <-> 2-phospho-D-glycerate | intracellular | 5.4.2.1, 5.4.2.4 | B602_0971 | -
ATP:D-fructose-6-phosphate 1-phosphotransferase | H(+) + D-fructofuranose 1,6-bisphosphate(4-) + ADP <-> ATP + beta-D-fructofuranose 6-phosphate(2-) | intracellular | 2.7.1.11 | B602_0654 | -
alpha-D-Glucose 6-phosphate ketol-isomerase | beta-D-fructofuranose 6-phosphate(2-) <-> alpha-D-glucose 6-phosphate(2-) | intracellular | 5.3.1.9 | B602_0788 | -
alpha-D-Glucose 6-phosphate ketol-isomerase | alpha-D-glucose 6-phosphate(2-) <-> beta-D-glucose 6-phosphate(2-) | intracellular | 5.1.3.15, 5.3.1.9 | B602_0788 | -
D-glucose-6-phosphate aldose-ketose-isomerase | beta-D-fructofuranose 6-phosphate(2-) <-> beta-D-glucose 6-phosphate(2-) | intracellular | 5.3.1.9 | B602_0788 | -
D-Fructose-1,6-bisphosphate 1-phosphohydrolase | H2O + D-fructofuranose 1,6-bisphosphate(4-) <-> beta-D-fructofuranose 6-phosphate(2-) + phosphate | intracellular | 3.1.3.11 | B602_0654 | -
ADP:D-fructose-6-phosphate 1-phosphotransferase | H(+) + AMP + D-fructofuranose 1,6-bisphosphate(4-) <-> ADP + beta-D-fructofuranose 6-phosphate(2-) | intracellular | 2.7.1.146 | B602_0654 | -
ATP:3-phospho-D-glycerate 1-phosphotransferase | 3-phosphonato-D-glyceroyl phosphate(4-) + ADP <-> 3-phospho-D-glycerate + ATP | intracellular | 2.7.2.3 | B602_0073 | -

Genes: B602_0543, B602_0520, B602_0521, B602_0519, B602_1004, B602_0726, B602_0135, B602_1036, B602_0971, B602_0129, B602_0340, B602_0654, B602_0788, B602_0245, B602_0457, B602_0458, B602_0357, B602_0073, B602_0985